Pyruvate metabolism in Ligilactobacillus aviarius
Subsystem of Lactobacillus aviarius strain UMNLAv98 (Tjmoutinho/Lactobacillus), a genome-scale metabolic model of Ligilactobacillus aviarius. It holds 5 reactions and 5 genes.
The model file names no subsystems; reactions are grouped by the subsystem or pathway that their identifiers have in BiGG, VMH, KEGG or MetaCyc, so a group may be only a fragment of its pathway.

1. (R)-Lactate:ferricytochrome-c 2-oxidoreductase, EC 1.1.2.4
   2 Cytochrome c3+ + D-Lactate <-> Pyruvate + 2 H+ + 2 Cytochrome c2+  (cytosol)
   Genes: 1606__SBML_DOT?SBML_DOT__peg_._1447 or 1606__SBML_DOT?SBML_DOT__peg_._444

2. (R)-Lactate:NAD+ oxidoreductase, EC 1.1.1.28
   NAD + D-Lactate <-> NADH + Pyruvate + H+  (cytosol)
   Genes: (1606__SBML_DOT?SBML_DOT__peg_._1447 or 1606__SBML_DOT?SBML_DOT__peg_._444) or (1606__SBML_DOT?SBML_DOT__peg_._1447 or 1606__SBML_DOT?SBML_DOT__peg_._444)

3. (S)-Lactate:ferricytochrome-c 2-oxidoreductase, EC 1.1.2.3
   2 Cytochrome c3+ + L-Lactate <-> Pyruvate + 2 H+ + 2 Cytochrome c2+  (cytosol)
   Genes: 1606__SBML_DOT?SBML_DOT__peg_._174

4. oxaloacetate carboxy-lyase (pyruvate-forming), EC 1.1.1.38, 1.1.1.40, 4.1.1.112
   Oxaloacetate + H+ -> CO2 + Pyruvate  (cytosol)
   Genes: 1606__SBML_DOT?SBML_DOT__peg_._1465

5. (S)-malate:NAD+ oxidoreductase (decarboxylating), EC 1.1.1.38, 1.1.1.39
   NAD + L-Malate -> NADH + CO2 + Pyruvate  (cytosol)
   Genes: 1606__SBML_DOT?SBML_DOT__peg_._777

Genes: 1606__SBML_DOT?SBML_DOT__peg_._1447, 1606__SBML_DOT?SBML_DOT__peg_._444, 1606__SBML_DOT?SBML_DOT__peg_._1465, 1606__SBML_DOT?SBML_DOT__peg_._174, 1606__SBML_DOT?SBML_DOT__peg_._777